One subsystem of SRR9220153.asm1 (Gibbons-Lab/2021_microbiome_course_data), a genome-scale metabolic model of an organism or community that the file does not name: 16 reactions and 13 genes.
The model file names no subsystems; reactions are grouped by the subsystem or pathway that their identifiers have in BiGG, VMH, KEGG or MetaCyc, so a group may be only a fragment of its pathway.

1. Aldehyde dehydrogenase  propanal  NAD
   H2O + NAD+ + Propanal -> 2 H+ + NADH + Propionate (n-C3:0)  (cytosol)
   Genes: k141_274_51

2. Aldehyde dehydrogenase  aminoacetaldehyde  NAD
   Aminoacetaldehyde C2H5NO + H2O + NAD+ -> Glycine + 2 H+ + NADH  (cytosol)
   Genes: k141_274_51

3. Aldehyde dehydrogenase  pentanal  NAD, EC 1.2.1.19, 1.2.1.24, 1.2.1.3
   H2O + NAD+ + Pentanal -> 2 H+ + NADH + Pentanoate  (cytosol)
   Genes: k141_274_51

4. Aldehyde dehydrogenase  hexanal  NAD, EC 1.2.1.3, 1.2.1.36, 1.2.1.48, 1.2.1.5
   H2O + Hexanal + NAD+ -> 2 H+ + Hexanoate (n-C6:0) + NADH  (cytosol)
   Genes: k141_274_51

5. Beta glucosidase  cellobiose, EC 3.2.1.21, 3.2.1.74
   Cellobiose + H2O -> 2 D-Glucose  (extracellular space)
   Genes: k141_56_56 or k141_78_24

6. Beta glucosidase  methyl alpha D glucoside, EC 3.2.1.21
   H2O + Alpha Methyl D glucoside -> D-Glucose + Methanol  (extracellular space)
   Genes: k141_56_56

7. Beta glucosidase, EC 3.2.1.21
   H2O + Beta Methylglucoside -> D-Glucose + Methanol  (extracellular space)
   Genes: k141_56_56

8. Galactarate dehydratase, EC 4.2.1.42
   D Galactarate -> 5 Dehydro 4 deoxy D glucarate + H2O  (cytosol)
   Genes: k141_107_30

9. 5 dehydro 4 deoxyglucarate aldolase, EC 4.1.2.20
   5 Dehydro 4 deoxy D glucarate -> 2 Hydroxy 3 oxopropanoate + Pyruvate  (cytosol)

10. 2 hydroxy 3 oxopropionate reductase  NAD, EC 1.1.1.60
   (R)-Glycerate + NAD+ <-> 2 Hydroxy 3 oxopropanoate + H+ + NADH  (cytosol)
   Genes: k141_107_27

11. Glucarate dehydratase, EC 4.2.1.40
   D-Glucarate -> 5 Dehydro 4 deoxy D glucarate + H2O  (cytosol)
   Genes: k141_292_89

12. Glyoxalate carboligase, EC 4.1.1.47
   2 Glyoxylate + H+ -> 2 Hydroxy 3 oxopropanoate + CO2  (cytosol)
   Genes: k141_294_5

13. Inositol catabolic reactions  lumped
   2-Inosose + ATP -> ADP + Dihydroxyacetone phosphate + 2 H+ + Malonate semialdehyde  (cytosol)
   Genes: k141_107_41

14. B phosphoglucomutase, EC 5.4.2.6
   Beta D glucose 6 phosphate <-> Beta D Glucose 1 phosphate  (cytosol)
   Genes: k141_214_42 or k141_274_63

15. Salicin 6 phosphate glucohydrolase, EC 3.2.1.86
   H2O + Salicin 6-phosphate -> 2 Hydroxymethyl phenol + D-Glucose 6-phosphate  (cytosol)
   Genes: k141_175_24 or k141_55_43 or k141_78_24 or (k141_55_43 and k141_78_24)

16. Tartrate decarboxylase, EC 4.1.1.73
   H+ + L-tartrate -> CO2 + (R)-Glycerate  (cytosol)
   Genes: k141_55_108

Genes: k141_274_51, k141_56_56, k141_78_24, k141_107_30, k141_292_89, k141_294_5, k141_107_27, k141_107_41, k141_214_42, k141_274_63, k141_175_24, k141_55_43, k141_55_108

Subsystem: Carbohydrates and related molecules